DP (cumbof/muODE): FUCDEGRA-NP
Organism: an organism or community that the file does not name
4 reactions and 1 gene.

1. 1,2-Ethanediol:NAD+ oxidoreductase (rxn01305_c0), EC 1.1.1.77
   NAD + 1,2-Ethanediol ⇌ H+ + NADH + Glycolaldehyde  (cytosol)
   Genes: DS996356_1_89

2. Propane-1,2-diol:NAD+ oxidoreductase (rxn01615_c0), EC 1.1.1.77
   NAD + 1,2-Propanediol ⇌ H+ + NADH + L-Lactaldehyde  (cytosol)
   Genes: DS996356_1_89

3. (S)-Propane-1,2-diol:NAD+ oxidoreductase (rxn15317_c0), EC 1.1.1.77
   NAD + (2S)-propane-1,2-diol ⇌ H+ + NADH + L-Lactaldehyde  (cytosol)
   Genes: DS996356_1_89

4. (R)-Propane-1,2-diol:NAD+ oxidoreductase (rxn02209_c0), EC 1.1.1.77
   NAD + (R)-1,2-Propanediol ⇌ H+ + NADH + D-Lactaldehyde  (cytosol)
   Genes: DS996356_1_89